Fatty acid synthesis in Haemophilus parainfluenzae HK262
Subsystem of AGORA2 Haemophilus parainfluenzae HK262, a genome-scale metabolic model of Haemophilus parainfluenzae HK262, version 2.01. It holds 110 reactions and 9 genes.
Reactions are grouped by the subsystem they have in other AGORA2 strains.

1. 10-methyl-trans-undec-2-enoyl-ACPNAD+ oxidoreductase (A-specific) (EAR10M11x), EC 1.3.1.9
   10-methyl-trans-undec-2-enoyl-ACP + H+ + NADH -> 10-methyl-undecanoyl-ACP + NAD+  (cytoplasm)
   Genes: HMPREF1118_RS02145
   MetaNetX MNXR27722

2. 10-methyl-undecanoyl-ACPmalonyl-[acyl-carrier-protein] C-acyltransferase (decarboxylating) (3OAS10M11), EC 2.3.1.41
   10-methyl-undecanoyl-ACP + H+ + Malonyl-[acyl-carrier protein] -> 12-methyl-3-oxo-tridecanoyl-ACP + acyl carrier protein + CO2  (cytoplasm)
   Genes: unknown gene and HMPREF1118_RS04925
   MetaNetX MNXR47572

3. 12-methyl-3-oxo-tridecanoyl-ACPNADP+ oxidoreductase (3OAR12M13), EC 1.1.1.100
   12-methyl-3-oxo-tridecanoyl-ACP + H+ + NADPH <-> 12-methyl-3-hydroxy-tridecanoyl-ACP + NADP+  (cytoplasm)
   Genes: HMPREF1118_RS04915
   MetaNetX MNXR27700

4. Fatty-acyl-ACP synthase (n-C14:0ACP), reversed (FAS140ACPrev)
   acyl carrier protein + CO2 + H2O + Myristoyl-ACP (n-C14:0ACP) + 2 NADP+ -> Dodecanoyl-ACP (n-C12:0ACP) + 3 H+ + Malonyl-[acyl-carrier protein] + 2 NADPH  (cytoplasm)
   MetaNetX MNXR55397

5. 3-oxoacyl-[acyl-carrier-protein] synthase (n-C14:0) (3OAS140), EC 2.3.1.41
   Dodecanoyl-ACP (n-C12:0ACP) + H+ + Malonyl-[acyl-carrier protein] -> 3-Oxotetradecanoyl-[acyl-carrier protein] + acyl carrier protein + CO2  (cytoplasm)
   Genes: (HMPREF1118_RS04925 and unknown gene) or HMPREF1118_RS03235
   MetaNetX MNXR81382

6. 3-oxoacyl-[acyl-carrier-protein] reductase (n-C14:0) (3OAR140), EC 1.1.1.100
   3-Oxotetradecanoyl-[acyl-carrier protein] + H+ + NADPH <-> (R)-3-Hydroxytetradecanoyl-[acyl-carrier protein] + NADP+  (cytoplasm)
   Genes: HMPREF1118_RS04915
   MetaNetX MNXR68185

7. 3-hydroxyacyl-[acyl-carrier-protein] dehydratase (n-C14:0) (3HAD140), EC 4.2.1.59
   (R)-3-Hydroxytetradecanoyl-[acyl-carrier protein] -> H2O + trans-Tetradec-2-enoyl-[acyl-carrier protein]  (cytoplasm)
   MetaNetX MNXR68170

8. enoyl-[acyl-carrier-protein] reductase (NADH) (n-C14:0) (EAR140x), EC 1.3.1.9
   H+ + NADH + trans-Tetradec-2-enoyl-[acyl-carrier protein] -> Myristoyl-ACP (n-C14:0ACP) + NAD+  (cytoplasm)
   Genes: HMPREF1118_RS02145
   MetaNetX MNXR68773

9. 3-oxoacyl-[acyl-carrier-protein] synthase (n-C16:0) (3OAS160), EC 2.3.1.41
   H+ + Malonyl-[acyl-carrier protein] + Myristoyl-ACP (n-C14:0ACP) -> 3-Oxohexadecanoyl-[acyl-carrier protein] + acyl carrier protein + CO2  (cytoplasm)
   Genes: (HMPREF1118_RS04925 and unknown gene) or HMPREF1118_RS03235
   MetaNetX MNXR81383

10. 3-oxoacyl-[acyl-carrier-protein] reductase (n-C16:0) (3OAR160), EC 1.1.1.100
   3-Oxohexadecanoyl-[acyl-carrier protein] + H+ + NADPH <-> R-3-hydroxypalmitoyl-[acyl-carrier protein] + NADP+  (cytoplasm)
   Genes: HMPREF1118_RS04915
   MetaNetX MNXR68186

11. 3-hydroxyacyl-[acyl-carrier-protein] dehydratase (n-C16:0) (3HAD160), EC 4.2.1.59
   R-3-hydroxypalmitoyl-[acyl-carrier protein] -> H2O + trans-Hexadec-2-enoyl-[acyl-carrier protein]  (cytoplasm)
   MetaNetX MNXR68172

12. enoyl-[acyl-carrier-protein] reductase (NADH) (n-C16:0) (EAR160x), EC 1.3.1.9
   H+ + NADH + trans-Hexadec-2-enoyl-[acyl-carrier protein] -> NAD+ + Palmitoyl-ACP (n-C16:0ACP)  (cytoplasm)
   Genes: HMPREF1118_RS02145
   MetaNetX MNXR74372

13. 3-oxoacyl-[acyl-carrier-protein] synthase (n-C18:0) (3OAS180), EC 2.3.1.41
   H+ + Malonyl-[acyl-carrier protein] + Palmitoyl-ACP (n-C16:0ACP) -> 3-Oxooctadecanoyl-[acyl-carrier protein] + acyl carrier protein + CO2  (cytoplasm)
   Genes: unknown gene and HMPREF1118_RS04925
   MetaNetX MNXR79893

14. 3-oxoacyl-[acyl-carrier-protein] reductase (n-C18:0) (3OAR180), EC 1.1.1.100
   3-Oxooctadecanoyl-[acyl-carrier protein] + H+ + NADPH <-> (R)-3-Hydroxyoctadecanoyl-[acyl-carrier protein] + NADP+  (cytoplasm)
   Genes: HMPREF1118_RS04915
   MetaNetX MNXR27735

15. 3-hydroxyacyl-[acyl-carrier-protein] dehydratase (n-C18:0) (3HAD180), EC 4.2.1.59
   (R)-3-Hydroxyoctadecanoyl-[acyl-carrier protein] -> H2O + trans-octadec-2-enoyl-[acyl-carrier protein]  (cytoplasm)
   MetaNetX MNXR27736

16. enoyl-[acyl-carrier-protein] reductase (NADH) (n-C18:0) (EAR180x), EC 1.3.1.9
   H+ + NADH + trans-octadec-2-enoyl-[acyl-carrier protein] -> NAD+ + Octadecanoyl-ACP (n-C18:0ACP)  (cytoplasm)
   Genes: HMPREF1118_RS02145
   MetaNetX MNXR27738

17. 3-oxoacyl-[acyl-carrier-protein] synthase (n-C10:0) (3OAS100), EC 2.3.1.41
   H+ + Malonyl-[acyl-carrier protein] + Octanoyl-ACP (n-C8:0ACP) -> 3-Oxodecanoyl-[acyl-carrier protein] + acyl carrier protein + CO2  (cytoplasm)
   Genes: (unknown gene and HMPREF1118_RS04925) or HMPREF1118_RS03235
   MetaNetX MNXR81380

18. 3-oxoacyl-[acyl-carrier-protein] reductase (n-C10:0) (3OAR100), EC 1.1.1.100
   3-Oxodecanoyl-[acyl-carrier protein] + H+ + NADPH <-> (R)-3-Hydroxydecanoyl-[acyl-carrier protein] + NADP+  (cytoplasm)
   Genes: HMPREF1118_RS04915
   MetaNetX MNXR68183

19. 3-hydroxyacyl-[acyl-carrier-protein] dehydratase (n-C10:0) (3HAD100), EC 4.2.1.59
   (R)-3-Hydroxydecanoyl-[acyl-carrier protein] -> H2O + trans-Dec-2-enoyl-[acyl-carrier protein]  (cytoplasm)
   MetaNetX MNXR68167

20. enoyl-[acyl-carrier-protein] reductase (NADH) (n-C10:0) (EAR100x), EC 1.3.1.9
   H+ + NADH + trans-Dec-2-enoyl-[acyl-carrier protein] -> Decanoyl-ACP (n-C10:0ACP) + NAD+  (cytoplasm)
   Genes: HMPREF1118_RS02145
   MetaNetX MNXR68768

21. 3-oxoacyl-[acyl-carrier-protein] synthase (n-C12:0) (3OAS120), EC 2.3.1.41
   Decanoyl-ACP (n-C10:0ACP) + H+ + Malonyl-[acyl-carrier protein] -> 3-Oxododecanoyl-[acyl-carrier protein] + acyl carrier protein + CO2  (cytoplasm)
   Genes: (unknown gene and HMPREF1118_RS04925) or HMPREF1118_RS03235
   MetaNetX MNXR81381

22. 3-oxoacyl-[acyl-carrier-protein] reductase (n-C12:0) (3OAR120), EC 1.1.1.100
   3-Oxododecanoyl-[acyl-carrier protein] + H+ + NADPH <-> (R)-3-Hydroxydodecanoyl-[acyl-carrier protein] + NADP+  (cytoplasm)
   Genes: HMPREF1118_RS04915
   MetaNetX MNXR68184

23. 3-hydroxyacyl-[acyl-carrier-protein] dehydratase (n-C12:0) (3HAD120), EC 4.2.1.59
   (R)-3-Hydroxydodecanoyl-[acyl-carrier protein] -> H2O + trans-Dodec-2-enoyl-[acyl-carrier protein]  (cytoplasm)
   MetaNetX MNXR68168

24. enoyl-[acyl-carrier-protein] reductase (NADH) (n-C12:0) (EAR120x), EC 1.3.1.9
   H+ + NADH + trans-Dodec-2-enoyl-[acyl-carrier protein] -> Dodecanoyl-ACP (n-C12:0ACP) + NAD+  (cytoplasm)
   Genes: HMPREF1118_RS02145
   MetaNetX MNXR68770

25. 10-methyl-dodecanoyl-ACPmalonyl-[acyl-carrier-protein] C-acyltransferase (decarboxylating) (3OAS10M12), EC 2.3.1.41
   10-methyl-dodecanoyl-ACP + H+ + Malonyl-[acyl-carrier protein] -> 12-methyl-3-oxo-tetra-decanoyl-ACP + acyl carrier protein + CO2  (cytoplasm)
   Genes: unknown gene and HMPREF1118_RS04925
   MetaNetX MNXR47558

26. 12-methyl-3-oxo-tetra-decanoyl-ACPNADP+ oxidoreductase (3OAR12M14), EC 1.1.1.100
   12-methyl-3-oxo-tetra-decanoyl-ACP + H+ + NADPH <-> 12-methyl-3-hydroxy-tetra-decanoyl-ACP + NADP+  (cytoplasm)
   Genes: HMPREF1118_RS04915
   MetaNetX MNXR27650

27. 12-methyl-3-hydroxy-tetra-decanoyl-ACP hydro-lyase (3HAD12M14), EC 4.2.1.59
   12-methyl-3-hydroxy-tetra-decanoyl-ACP -> 12-methyl-trans-tetra-dec-2-enoyl-ACP + H2O  (cytoplasm)
   MetaNetX MNXR27651

28. 12-methyl-trans-tetra-dec-2-enoyl-ACPNAD+ oxidoreductase (A-specific) (EAR12M14x), EC 1.3.1.9
   12-methyl-trans-tetra-dec-2-enoyl-ACP + H+ + NADH -> 12-methyl-tetra-decanoyl-ACP + NAD+  (cytoplasm)
   Genes: HMPREF1118_RS02145
   MetaNetX MNXR27711

29. 12-methyl-tetra-decanoyl-ACPmalonyl-[acyl-carrier-protein] C-acyltransferase (decarboxylating) (3OAS12M14), EC 2.3.1.41
   12-methyl-tetra-decanoyl-ACP + H+ + Malonyl-[acyl-carrier protein] -> 14-methyl-3-oxo-hexa-decanoyl-ACP + acyl carrier protein + CO2  (cytoplasm)
   Genes: unknown gene and HMPREF1118_RS04925
   MetaNetX MNXR47559

30. 14-methyl-3-oxo-hexa-decanoyl-ACPNADP+ oxidoreductase (3OAR14M16), EC 1.1.1.100
   14-methyl-3-oxo-hexa-decanoyl-ACP + H+ + NADPH <-> 14-methyl-3-hydroxy-hexa-decanoyl-ACP + NADP+  (cytoplasm)
   Genes: HMPREF1118_RS04915
   MetaNetX MNXR27654

31. 14-methyl-3-hydroxy-hexa-decanoyl-ACP hydro-lyase (3HAD14M16), EC 4.2.1.59
   14-methyl-3-hydroxy-hexa-decanoyl-ACP -> 14-methyl-trans-hexa-dec-2-enoyl-ACP + H2O  (cytoplasm)
   MetaNetX MNXR27655

32. 14-methyl-trans-hexa-dec-2-enoyl-ACPNAD+ oxidoreductase (A-specific) (EAR14M16x), EC 1.3.1.9
   14-methyl-trans-hexa-dec-2-enoyl-ACP + H+ + NADH -> 14-methyl-hexa-decanoyl-ACP + NAD+  (cytoplasm)
   Genes: HMPREF1118_RS02145
   MetaNetX MNXR27712

33. 11-methyl-dodecanoyl-ACPmalonyl-[acyl-carrier-protein] C-acyltransferase (decarboxylating) (3OAS11M12), EC 2.3.1.41
   11-methyl-dodecanoyl-ACP + H+ + Malonyl-[acyl-carrier protein] -> 13-methyl-3-oxo-tetra-decanoyl-ACP + acyl carrier protein + CO2  (cytoplasm)
   Genes: unknown gene and HMPREF1118_RS04925
   MetaNetX MNXR47565

34. 13-methyl-3-oxo-tetra-decanoyl-ACPNADP+ oxidoreductase (3OAR13M14), EC 1.1.1.100
   13-methyl-3-oxo-tetra-decanoyl-ACP + H+ + NADPH <-> 13-methyl-3-hydroxy-tetra-decanoyl-ACP + NADP+  (cytoplasm)
   Genes: HMPREF1118_RS04915
   MetaNetX MNXR27675

35. 13-methyl-3-hydroxy-tetra-decanoyl-ACP hydro-lyase (3HAD13M14), EC 4.2.1.59
   13-methyl-3-hydroxy-tetra-decanoyl-ACP -> 13-methyl-trans-tetra-dec-2-enoyl-ACP + H2O  (cytoplasm)
   MetaNetX MNXR27676

36. 13-methyl-trans-tetra-dec-2-enoyl-ACPNAD+ oxidoreductase (A-specific) (EAR13M14x), EC 1.3.1.9
   13-methyl-trans-tetra-dec-2-enoyl-ACP + H+ + NADH -> 13-methyl-tetra-decanoyl-ACP + NAD+  (cytoplasm)
   Genes: HMPREF1118_RS02145
   MetaNetX MNXR27717

37. 13-methyl-tetra-decanoyl-ACPmalonyl-[acyl-carrier-protein] C-acyltransferase (decarboxylating) (3OAS13M14), EC 2.3.1.41
   13-methyl-tetra-decanoyl-ACP + H+ + Malonyl-[acyl-carrier protein] -> 15-methyl-3-oxo-hexa-decanoyl-ACP + acyl carrier protein + CO2  (cytoplasm)
   Genes: unknown gene and HMPREF1118_RS04925
   MetaNetX MNXR47566

38. 15-methyl-3-oxo-hexa-decanoyl-ACPNADP+ oxidoreductase (3OAR15M16), EC 1.1.1.100
   15-methyl-3-oxo-hexa-decanoyl-ACP + H+ + NADPH <-> 15-methyl-3-hydroxy-hexa-decanoyl-ACP + NADP+  (cytoplasm)
   Genes: HMPREF1118_RS04915
   MetaNetX MNXR27679

39. 15-methyl-3-hydroxy-hexa-decanoyl-ACP hydro-lyase (3HAD15M16), EC 4.2.1.59
   15-methyl-3-hydroxy-hexa-decanoyl-ACP -> 15-methyl-trans-hexa-dec-2-enoyl-ACP + H2O  (cytoplasm)
   MetaNetX MNXR27680

40. 15-methyl-trans-hexa-dec-2-enoyl-ACPNAD+ oxidoreductase (A-specific) (EAR15M16x), EC 1.3.1.9
   15-methyl-trans-hexa-dec-2-enoyl-ACP + H+ + NADH -> 15-methyl-hexa-decanoyl-ACP + NAD+  (cytoplasm)
   Genes: HMPREF1118_RS02145
   MetaNetX MNXR27718

41. 12-methyl-tridecanoyl-ACPmalonyl-[acyl-carrier-protein] C-acyltransferase (decarboxylating) (3OAS12M13), EC 2.3.1.41
   12-methyl-tridecanoyl-ACP + H+ + Malonyl-[acyl-carrier protein] -> 14-methyl-3-oxo-pentadecanoyl-ACP + acyl carrier protein + CO2  (cytoplasm)
   Genes: unknown gene and HMPREF1118_RS04925
   MetaNetX MNXR47573

42. 14-methyl-3-oxo-pentadecanoyl-ACPNADP+ oxidoreductase (3OAR14M15), EC 1.1.1.100
   14-methyl-3-oxo-pentadecanoyl-ACP + H+ + NADPH <-> 14-methyl-3-hydroxy-pentadecanoyl-ACP + NADP+  (cytoplasm)
   Genes: HMPREF1118_RS04915
   MetaNetX MNXR27704

43. 2-methylpropionyl-ACPmalonyl-[acyl-carrier-protein] C-acyltransferase (decarboxylating) (3OAS2M3), EC 2.3.1.41
   2-methylpropionyl-ACP,isobutyryl-ACP + H+ + Malonyl-[acyl-carrier protein] -> 4-methyl-3-oxo-pentanoyl-ACP + acyl carrier protein + CO2  (cytoplasm)
   Genes: HMPREF1118_RS04925 and unknown gene
   MetaNetX MNXR47568

44. 4-methyl-3-oxo-pentanoyl-ACPNADP+ oxidoreductase (3OAR4M5), EC 1.1.1.100
   4-methyl-3-oxo-pentanoyl-ACP + H+ + NADPH <-> 4-methyl-3-hydroxy-pentanoyl-ACP + NADP+  (cytoplasm)
   Genes: HMPREF1118_RS04915
   MetaNetX MNXR27684

45. 3-methylbutanoyl-ACPmalonyl-[acyl-carrier-protein] C-acyltransferase (decarboxylating) (3OAS3M4), EC 2.3.1.41
   3-methylbutanoyl-ACP,isovaleryl-ACP + H+ + Malonyl-[acyl-carrier protein] -> 5-methyl-3-oxo-hexanoyl-ACP + acyl carrier protein + CO2  (cytoplasm)
   Genes: unknown gene and HMPREF1118_RS04925
   MetaNetX MNXR47561

46. 5-methyl-3-oxo-hexanoyl-ACPNADP+ oxidoreductase (3OAR5M6), EC 1.1.1.100
   5-methyl-3-oxo-hexanoyl-ACP + H+ + NADPH <-> 5-methyl-3-hydroxy-hexanoyl-ACP + NADP+  (cytoplasm)
   Genes: HMPREF1118_RS04915
   MetaNetX MNXR27659

47. 5-methyl-3-hydroxy-hexanoyl-ACP hydro-lyase (3HAD5M6), EC 4.2.1.59
   5-methyl-3-hydroxy-hexanoyl-ACP -> 5-methyl-trans-hex-2-enoyl-ACP + H2O  (cytoplasm)
   MetaNetX MNXR27660

48. 5-methyl-trans-hex-2-enoyl-ACPNAD+ oxidoreductase (A-specific) (EAR5M6x), EC 1.3.1.9
   5-methyl-trans-hex-2-enoyl-ACP + H+ + NADH -> 5-methyl-hexanoyl-ACP + NAD+  (cytoplasm)
   Genes: HMPREF1118_RS02145
   MetaNetX MNXR27713

49. 5-methyl-hexanoyl-ACPmalonyl-[acyl-carrier-protein] C-acyltransferase (decarboxylating) (3OAS5M6), EC 2.3.1.41
   5-methyl-hexanoyl-ACP + H+ + Malonyl-[acyl-carrier protein] -> 7-methyl-3-oxo-octanoyl-ACP + acyl carrier protein + CO2  (cytoplasm)
   Genes: HMPREF1118_RS04925 and unknown gene
   MetaNetX MNXR47562

50. 7-methyl-3-oxo-octanoyl-ACPNADP+ oxidoreductase (3OAR7M8), EC 1.1.1.100
   7-methyl-3-oxo-octanoyl-ACP + H+ + NADPH <-> 7-methyl-3-hydroxy-octanoyl-ACP + NADP+  (cytoplasm)
   Genes: HMPREF1118_RS04915
   MetaNetX MNXR27663

51. 7-methyl-3-hydroxy-octanoyl-ACP hydro-lyase (3HAD7M8), EC 4.2.1.59
   7-methyl-3-hydroxy-octanoyl-ACP -> 7-methyl-trans-oct-2-enoyl-ACP + H2O  (cytoplasm)
   MetaNetX MNXR27664

52. 7-methyl-trans-oct-2-enoyl-ACPNAD+ oxidoreductase (A-specific) (EAR7M8x), EC 1.3.1.9
   7-methyl-trans-oct-2-enoyl-ACP + H+ + NADH -> 7-methyl-octanoyl-ACP + NAD+  (cytoplasm)
   Genes: HMPREF1118_RS02145
   MetaNetX MNXR27714

53. 7-methyl-octanoyl-ACPmalonyl-[acyl-carrier-protein] C-acyltransferase (decarboxylating) (3OAS7M8), EC 2.3.1.41
   7-methyl-octanoyl-ACP + H+ + Malonyl-[acyl-carrier protein] -> 9-methyl-3-oxo-decanoyl-ACP + acyl carrier protein + CO2  (cytoplasm)
   Genes: HMPREF1118_RS04925 and unknown gene
   MetaNetX MNXR47563

54. 9-methyl-3-oxo-decanoyl-ACPNADP+ oxidoreductase (3OAR9M10), EC 1.1.1.100
   9-methyl-3-oxo-decanoyl-ACP + H+ + NADPH <-> 9-methyl-3-hydroxy-decanoyl-ACP + NADP+  (cytoplasm)
   Genes: HMPREF1118_RS04915
   MetaNetX MNXR27667

55. 9-methyl-3-hydroxy-decanoyl-ACP hydro-lyase (3HAD9M10), EC 4.2.1.59
   9-methyl-3-hydroxy-decanoyl-ACP -> 9-methyl-trans-dec-2-enoyl-ACP + H2O  (cytoplasm)
   MetaNetX MNXR27668

56. 9-methyl-trans-dec-2-enoyl-ACPNAD+ oxidoreductase (A-specific) (EAR9M10x), EC 1.3.1.9
   9-methyl-trans-dec-2-enoyl-ACP + H+ + NADH -> 9-methyl-decanoyl-ACP + NAD+  (cytoplasm)
   Genes: HMPREF1118_RS02145
   MetaNetX MNXR27715

57. 9-methyl-decanoyl-ACPmalonyl-[acyl-carrier-protein] C-acyltransferase (decarboxylating) (3OAS9M10), EC 2.3.1.41
   9-methyl-decanoyl-ACP + H+ + Malonyl-[acyl-carrier protein] -> 11-methyl-3-oxo-dodecanoyl-ACP + acyl carrier protein + CO2  (cytoplasm)
   Genes: unknown gene and HMPREF1118_RS04925
   MetaNetX MNXR47564

58. 11-methyl-3-oxo-dodecanoyl-ACPNADP+ oxidoreductase (3OAR11M12), EC 1.1.1.100
   11-methyl-3-oxo-dodecanoyl-ACP + H+ + NADPH <-> 11-methyl-3-hydroxy-dodecanoyl-ACP + NADP+  (cytoplasm)
   Genes: HMPREF1118_RS04915
   MetaNetX MNXR27671

59. 11-methyl-3-hydroxy-dodecanoyl-ACP hydro-lyase (3HAD11M12), EC 4.2.1.59
   11-methyl-3-hydroxy-dodecanoyl-ACP -> 11-methyl-trans-dodec-2-enoyl-ACP + H2O  (cytoplasm)
   MetaNetX MNXR27672

60. 11-methyl-trans-dodec-2-enoyl-ACPNAD+ oxidoreductase (A-specific) (EAR11M12x), EC 1.3.1.9
   11-methyl-trans-dodec-2-enoyl-ACP + H+ + NADH -> 11-methyl-dodecanoyl-ACP + NAD+  (cytoplasm)
   Genes: HMPREF1118_RS02145
   MetaNetX MNXR27716

61. 4-methyl-3-oxo-hexanoyl-ACPmalonyl-[acyl-carrier-protein] C-acyltransferase (decarboxylating) (3OAS4M3O6), EC 2.3.1.41
   2-methylbutanoyl-ACP,2-methylbutyryl-ACP + H+ + Malonyl-[acyl-carrier protein] -> 4-methyl-3-oxo-hexanoyl-ACP + acyl carrier protein + CO2  (cytoplasm)
   Genes: HMPREF1118_RS04925 and unknown gene
   MetaNetX MNXR47554

62. 4-methyl-3-oxo-hexanoyl-ACPNADP+ oxidoreductase (3OAR4M6), EC 1.1.1.100
   4-methyl-3-oxo-hexanoyl-ACP + H+ + NADPH <-> 4-methyl-3-hydroxy-hexanoyl-ACP + NADP+  (cytoplasm)
   Genes: HMPREF1118_RS04915
   MetaNetX MNXR27634

63. 4-methyl-3-hydroxy-hexanoyl-ACP hydro-lyase (3HAD4M6), EC 4.2.1.59
   4-methyl-3-hydroxy-hexanoyl-ACP -> 4-methyl-trans-hex-2-enoyl-ACP + H2O  (cytoplasm)
   MetaNetX MNXR27635

64. 4-methyl-trans-hex-2-enoyl-ACPNAD+ oxidoreductase (A-specific) (EAR4M6x), EC 1.3.1.9
   4-methyl-trans-hex-2-enoyl-ACP + H+ + NADH -> 4-methyl-hexanoyl-ACP + NAD+  (cytoplasm)
   Genes: HMPREF1118_RS02145
   MetaNetX MNXR27707

65. 4-methyl-hexanoyl-ACPmalonyl-[acyl-carrier-protein] C-acyltransferase (decarboxylating) (3OAS4M6), EC 2.3.1.41
   4-methyl-hexanoyl-ACP + H+ + Malonyl-[acyl-carrier protein] -> 6-methyl-3-oxo-octanoyl-ACP + acyl carrier protein + CO2  (cytoplasm)
   Genes: unknown gene and HMPREF1118_RS04925
   MetaNetX MNXR47555

66. 6-methyl-3-oxo-octanoyl-ACPNADP+ oxidoreductase (3OAR6M8), EC 1.1.1.100
   6-methyl-3-oxo-octanoyl-ACP + H+ + NADPH <-> 6-methyl-3-hydroxy-octanoyl-ACP + NADP+  (cytoplasm)
   Genes: HMPREF1118_RS04915
   MetaNetX MNXR27638

67. 6-methyl-3-hydroxy-octanoyl-ACP hydro-lyase (3HAD6M8), EC 4.2.1.59
   6-methyl-3-hydroxy-octanoyl-ACP -> 6-methyl-trans-oct-2-enoyl-ACP + H2O  (cytoplasm)
   MetaNetX MNXR27639

68. 6-methyl-trans-oct-2-enoyl-ACPNAD+ oxidoreductase (A-specific) (EAR6M8x), EC 1.3.1.9
   6-methyl-trans-oct-2-enoyl-ACP + H+ + NADH -> 6-methyl-octanoyl-ACP + NAD+  (cytoplasm)
   Genes: HMPREF1118_RS02145
   MetaNetX MNXR27708

69. 6-methyl-octanoyl-ACPmalonyl-[acyl-carrier-protein] C-acyltransferase (decarboxylating) (3OAS6M8), EC 2.3.1.41
   6-methyl-octanoyl-ACP + H+ + Malonyl-[acyl-carrier protein] -> 8-methyl-3-oxo-decanoyl-ACP + acyl carrier protein + CO2  (cytoplasm)
   Genes: unknown gene and HMPREF1118_RS04925
   MetaNetX MNXR47556

70. 8-methyl-3-oxo-decanoyl-ACPNADP+ oxidoreductase (3OAR8M10), EC 1.1.1.100
   8-methyl-3-oxo-decanoyl-ACP + H+ + NADPH <-> 8-methyl-3-hydroxy-decanoyl-ACP + NADP+  (cytoplasm)
   Genes: HMPREF1118_RS04915
   MetaNetX MNXR27642

71. 8-methyl-3-hydroxy-decanoyl-ACP hydro-lyase (3HAD8M10), EC 4.2.1.59
   8-methyl-3-hydroxy-decanoyl-ACP -> 8-methyl-trans-dec-2-enoyl-ACP + H2O  (cytoplasm)
   MetaNetX MNXR27643

72. 8-methyl-trans-dec-2-enoyl-ACPNAD+ oxidoreductase (A-specific) (EAR8M10x), EC 1.3.1.9
   8-methyl-trans-dec-2-enoyl-ACP + H+ + NADH -> 8-methyl-decanoyl-ACP + NAD+  (cytoplasm)
   Genes: HMPREF1118_RS02145
   MetaNetX MNXR27709

73. 8-methyl-decanoyl-ACPmalonyl-[acyl-carrier-protein] C-acyltransferase (decarboxylating) (3OAS8M10), EC 2.3.1.41
   8-methyl-decanoyl-ACP + H+ + Malonyl-[acyl-carrier protein] -> 10-methyl-3-oxo-dodecanoyl-ACP + acyl carrier protein + CO2  (cytoplasm)
   Genes: unknown gene and HMPREF1118_RS04925
   MetaNetX MNXR47557

74. 10-methyl-3-oxo-dodecanoyl-ACPNADP+ oxidoreductase (3OAR10M12), EC 1.1.1.100
   10-methyl-3-oxo-dodecanoyl-ACP + H+ + NADPH <-> 10-methyl-3-hydroxy-dodecanoyl-ACP + NADP+  (cytoplasm)
   Genes: HMPREF1118_RS04915
   MetaNetX MNXR27646

75. 10-methyl-3-hydroxy-dodecanoyl-ACP hydro-lyase (3HAD10M12), EC 4.2.1.59
   10-methyl-3-hydroxy-dodecanoyl-ACP -> 10-methyl-trans-dodec-2-enoyl-ACP + H2O  (cytoplasm)
   MetaNetX MNXR27647

76. 10-methyl-trans-dodec-2-enoyl-ACPNAD+ oxidoreductase (A-specific) (EAR10M12x), EC 1.3.1.9
   10-methyl-trans-dodec-2-enoyl-ACP + H+ + NADH -> 10-methyl-dodecanoyl-ACP + NAD+  (cytoplasm)
   Genes: HMPREF1118_RS02145
   MetaNetX MNXR27710

77. 4-methyl-pentanoyl-ACPmalonyl-[acyl-carrier-protein] C-acyltransferase (decarboxylating) (3OAS4M5), EC 2.3.1.41
   4-methyl-pentanoyl-ACP + H+ + Malonyl-[acyl-carrier protein] -> 6-methyl-3-oxo-heptanoyl-ACP + acyl carrier protein + CO2  (cytoplasm)
   Genes: unknown gene and HMPREF1118_RS04925
   MetaNetX MNXR47569

78. 6-methyl-3-oxo-heptanoyl-ACPNADP+ oxidoreductase (3OAR6M7), EC 1.1.1.100
   6-methyl-3-oxo-heptanoyl-ACP + H+ + NADPH <-> 6-methyl-3-hydroxy-heptanoyl-ACP + NADP+  (cytoplasm)
   Genes: HMPREF1118_RS04915
   MetaNetX MNXR27688

79. 3-oxoacyl-[acyl-carrier-protein] synthase (n-C6:0) (3OAS60), EC 2.3.1.41
   Butyryl-ACP (n-C4:0ACP) + H+ + Malonyl-[acyl-carrier protein] -> 3-Oxohexanoyl-[acyl-carrier protein] + acyl carrier protein + CO2  (cytoplasm)
   Genes: (unknown gene and HMPREF1118_RS04925) or HMPREF1118_RS03235
   MetaNetX MNXR81385

80. 3-oxoacyl-[acyl-carrier-protein] reductase (n-C6:0) (3OAR60), EC 1.1.1.100
   3-Oxohexanoyl-[acyl-carrier protein] + H+ + NADPH <-> (R)-3-Hydroxyhexanoyl-[acyl-carrier protein] + NADP+  (cytoplasm)
   Genes: HMPREF1118_RS04915
   MetaNetX MNXR68190

81. 3-hydroxyacyl-[acyl-carrier-protein] dehydratase (n-C6:0) (3HAD60), EC 4.2.1.59
   (R)-3-Hydroxyhexanoyl-[acyl-carrier protein] -> H2O + trans-Hex-2-enoyl-[acyl-carrier protein]  (cytoplasm)
   MetaNetX MNXR68177

82. enoyl-[acyl-carrier-protein] reductase (NADH) (n-C6:0) (EAR60x), EC 1.3.1.9
   H+ + NADH + trans-Hex-2-enoyl-[acyl-carrier protein] -> Hexanoyl-ACP (n-C6:0ACP) + NAD+  (cytoplasm)
   Genes: HMPREF1118_RS02145
   MetaNetX MNXR68780

83. 3-oxoacyl-[acyl-carrier-protein] synthase (n-C8:0) (3OAS80), EC 2.3.1.41
   H+ + Hexanoyl-ACP (n-C6:0ACP) + Malonyl-[acyl-carrier protein] -> 3-Oxooctanoyl-[acyl-carrier protein] + acyl carrier protein + CO2  (cytoplasm)
   Genes: (unknown gene and HMPREF1118_RS04925) or HMPREF1118_RS03235
   MetaNetX MNXR81386

84. 3-oxoacyl-[acyl-carrier-protein] reductase (n-C8:0) (3OAR80), EC 1.1.1.100
   3-Oxooctanoyl-[acyl-carrier protein] + H+ + NADPH <-> (R)-3-Hydroxyoctanoyl-[acyl-carrier protein] + NADP+  (cytoplasm)
   Genes: HMPREF1118_RS04915
   MetaNetX MNXR68191

85. 3-hydroxyacyl-[acyl-carrier-protein] dehydratase (n-C8:0) (3HAD80), EC 4.2.1.59
   (R)-3-Hydroxyoctanoyl-[acyl-carrier protein] -> H2O + trans-Oct-2-enoyl-[acyl-carrier protein]  (cytoplasm)
   MetaNetX MNXR68178

86. enoyl-[acyl-carrier-protein] reductase (NADH) (n-C8:0) (EAR80x), EC 1.3.1.9
   H+ + NADH + trans-Oct-2-enoyl-[acyl-carrier protein] -> NAD+ + Octanoyl-ACP (n-C8:0ACP)  (cytoplasm)
   Genes: HMPREF1118_RS02145
   MetaNetX MNXR68782

87. 6-methyl-heptanoyl-ACPmalonyl-[acyl-carrier-protein] C-acyltransferase (decarboxylating) (3OAS6M7), EC 2.3.1.41
   6-methyl-heptanoyl-ACP + H+ + Malonyl-[acyl-carrier protein] -> 8-methyl-3-oxo-nonanoyl-ACP + acyl carrier protein + CO2  (cytoplasm)
   Genes: HMPREF1118_RS04925 and unknown gene
   MetaNetX MNXR47570

88. 8-methyl-3-oxo-nonanoyl-ACPNADP+ oxidoreductase (3OAR8M9), EC 1.1.1.100
   8-methyl-3-oxo-nonanoyl-ACP + H+ + NADPH <-> 8-methyl-3-hydroxy-nonanoyl-ACP + NADP+  (cytoplasm)
   Genes: HMPREF1118_RS04915
   MetaNetX MNXR27692

89. 8-methyl-nonanoyl-ACPmalonyl-[acyl-carrier-protein] C-acyltransferase (decarboxylating) (3OAS8M9), EC 2.3.1.41
   8-methyl-nonanoyl-ACP + H+ + Malonyl-[acyl-carrier protein] -> 10-methyl-3-oxo-undecanoyl-ACP + acyl carrier protein + CO2  (cytoplasm)
   Genes: unknown gene and HMPREF1118_RS04925
   MetaNetX MNXR47571

90. 10-methyl-3-oxo-undecanoyl-ACPNADP+ oxidoreductase (3OAR10M11), EC 1.1.1.100
   10-methyl-3-oxo-undecanoyl-ACP + H+ + NADPH <-> 10-methyl-3-hydroxy-undecanoyl-ACP + NADP+  (cytoplasm)
   Genes: HMPREF1118_RS04915
   MetaNetX MNXR27696

91. beta-ketoacyl-ACP synthase (KAS14), EC 2.3.1.41
   Acetyl-ACP + H+ + Malonyl-[acyl-carrier protein] -> acyl carrier protein + Acetoacetyl-ACP + CO2  (cytoplasm)
   Genes: (HMPREF1118_RS04925 and unknown gene) or HMPREF1118_RS03235
   MetaNetX MNXR83172

92. 3-oxoacyl-[acyl-carrier-protein] reductase (n-C4:0) (3OAR40), EC 1.1.1.100
   Acetoacetyl-ACP + H+ + NADPH <-> (3R)-3-Hydroxyacyl-[acyl-carrier protein] + NADP+  (cytoplasm)
   Genes: HMPREF1118_RS04915
   MetaNetX MNXR74285

93. 3-hydroxyacyl-[acyl-carrier-protein] dehydratase (n-C4:0) (3HAD40), EC 4.2.1.59
   (3R)-3-Hydroxyacyl-[acyl-carrier protein] -> But-2-enoyl-[acyl-carrier protein] + H2O  (cytoplasm)
   MetaNetX MNXR71008

94. enoyl-[acyl-carrier-protein] reductase (NADH) (n-C4:0) (EAR40x), EC 1.3.1.9
   But-2-enoyl-[acyl-carrier protein] + H+ + NADH -> Butyryl-ACP (n-C4:0ACP) + NAD+  (cytoplasm)
   Genes: HMPREF1118_RS02145

95. 12-methyl-trans-tridec-2-enoyl-ACPNAD+ oxidoreductase (A-specific) (EAR12M13x), EC 1.3.1.9
   12-methyl-trans-tridec-2-enoyl-ACP + H+ + NADH -> 12-methyl-tridecanoyl-ACP + NAD+  (cytoplasm)
   Genes: HMPREF1118_RS02145
   MetaNetX MNXR27723

96. 14-methyl-trans-pentadec-2-enoyl-ACPNAD+ oxidoreductase (A-specific) (EAR14M15x), EC 1.3.1.9
   14-methyl-trans-pentadec-2-enoyl-ACP + H+ + NADH -> 14-methyl-pentadecanoyl-ACP + NAD+  (cytoplasm)
   Genes: HMPREF1118_RS02145
   MetaNetX MNXR27724

97. 4-methyl-trans-pent-2-enoyl-ACPNAD+ oxidoreductase (A-specific) (EAR4M5x), EC 1.3.1.9
   4-methyl-trans-pent-2-enoyl-ACP + H+ + NADH -> 4-methyl-pentanoyl-ACP + NAD+  (cytoplasm)
   Genes: HMPREF1118_RS02145
   MetaNetX MNXR27719

98. 6-methyl-trans-hept-2-enoyl-ACPNAD+ oxidoreductase (A-specific) (EAR6M7x), EC 1.3.1.9
   6-methyl-trans-hept-2-enoyl-ACP + H+ + NADH -> 6-methyl-heptanoyl-ACP + NAD+  (cytoplasm)
   Genes: HMPREF1118_RS02145
   MetaNetX MNXR27720

99. 8-methyl-trans-non-2-enoyl-ACPNAD+ oxidoreductase (A-specific) (EAR8M9x), EC 1.3.1.9
   8-methyl-trans-non-2-enoyl-ACP + H+ + NADH -> 8-methyl-nonanoyl-ACP + NAD+  (cytoplasm)
   Genes: HMPREF1118_RS02145
   MetaNetX MNXR27721

100. Fatty-Acid- Coenzyme A Ligase (Tetradecanoate) (FACOAL140i), EC 6.2.1.3
   ATP + CoA + tetradecanoate (n-C14:0) -> AMP + Diphosphate + Tetradecanoyl-CoA (n-C14:0CoA)  (cytoplasm)
   Genes: HMPREF1118_RS07565 or HMPREF1118_RS03615 or WP_005697490.1 or WP_005698451.1 or HMPREF1118_RS02055

101. C160 Fatty Acid Activation (FACOAL160i), EC 6.2.1.3
   ATP + CoA + Hexadecanoate (n-C16:0) -> AMP + Palmitoyl-CoA (n-C16:0CoA) + Diphosphate  (cytoplasm)
   Genes: WP_005698451.1 or HMPREF1118_RS02055 or HMPREF1118_RS07565 or HMPREF1118_RS03615 or WP_005697490.1

102. Fatty-Acid- Coenzyme A Ligase (Hexadecenoate) (FACOAL161)
   ATP + CoA + Hexadecenoate (n-C16:1) <-> AMP + Hexadecenoyl-CoA (n-C16:1CoA) + Diphosphate  (cytoplasm)
   Genes: HMPREF1118_RS02055 or WP_005698451.1 or WP_005697490.1 or HMPREF1118_RS03615 or HMPREF1118_RS07565
   MetaNetX MNXR99156

103. C180 Fatty Acid Activation (FACOAL180i), EC 6.2.1.3
   ATP + CoA + octadecanoate (n-C18:0) -> AMP + Diphosphate + Stearoyl-CoA (n-C18:0CoA)  (cytoplasm)
   Genes: HMPREF1118_RS07565 or WP_005697490.1 or HMPREF1118_RS03615 or WP_005698451.1 or HMPREF1118_RS02055

104. C181 Fatty Acid Activation (FACOAL181i), EC 6.2.1.3
   ATP + CoA + octadecenoate (n-C18:1) -> AMP + Octadecenoyl-CoA (n-C18:1CoA) + Diphosphate  (cytoplasm)
   Genes: HMPREF1118_RS03615 or WP_005697490.1 or HMPREF1118_RS07565 or HMPREF1118_RS02055 or WP_005698451.1

105. fatty-acid--CoA ligase (ANTEISO15) (FACOALAI15), EC 6.2.1.3
   ATP + CoA + Fatty acid (Anteiso-C15:0) <-> fa4coa,Anteiso-C15:0 CoA Anteisopentadecanoyl-CoA + AMP + Diphosphate  (cytoplasm)
   Genes: WP_005698451.1 or HMPREF1118_RS02055 or HMPREF1118_RS07565 or WP_005697490.1 or HMPREF1118_RS03615
   MetaNetX MNXR27602

106. fatty-acid--CoA ligase (ANTEISO17) (FACOALAI17), EC 6.2.1.3
   ATP + CoA + Fatty acid (Anteiso-C17:0) <-> fa12coa,Anteiso-C17:0 CoA Anteisoheptadecanoyl-CoA + AMP + Diphosphate  (cytoplasm)
   Genes: HMPREF1118_RS07565 or HMPREF1118_RS03615 or WP_005697490.1 or WP_005698451.1 or HMPREF1118_RS02055
   MetaNetX MNXR27605

107. fatty-acid--CoA ligase (ISO14) (FACOALI14), EC 6.2.1.3
   ATP + CoA + Fatty acid (Iso-C14:0) <-> AMP + fa1coa,Iso-C14:0 CoA Isotetradecanoyl-CoA + Diphosphate  (cytoplasm)
   Genes: WP_005698451.1 or HMPREF1118_RS02055 or HMPREF1118_RS07565 or WP_005697490.1 or HMPREF1118_RS03615
   MetaNetX MNXR27601

108. fatty-acid--CoA ligase (ISO15) (FACOALI15), EC 6.2.1.3
   ATP + CoA + Fatty acid (Iso-C15:0) <-> AMP + fa3coa,Iso-C15:0 CoA Isopentadecanoyl-CoA + Diphosphate  (cytoplasm)
   Genes: WP_005698451.1 or HMPREF1118_RS02055 or HMPREF1118_RS07565 or WP_005697490.1 or HMPREF1118_RS03615
   MetaNetX MNXR27603

109. fatty-acid--CoA ligase (ISO16) (FACOALI16), EC 6.2.1.3
   ATP + CoA + Fatty acid (iso-C16:0) <-> AMP + fa6coa,Iso-C16:0 CoA Isohexadecanoyl-CoA + Diphosphate  (cytoplasm)
   Genes: WP_005697490.1 or HMPREF1118_RS03615 or HMPREF1118_RS07565 or HMPREF1118_RS02055 or WP_005698451.1
   MetaNetX MNXR27604

110. fatty-acid--CoA ligase (ISO17) (FACOALI17), EC 6.2.1.3
   ATP + CoA + Fatty acid (Iso-C17:0) <-> AMP + fa11coa, Iso-C17:0 CoA Isoheptadecanoyl-CoA + Diphosphate  (cytoplasm)
   Genes: HMPREF1118_RS07565 or HMPREF1118_RS03615 or WP_005697490.1 or WP_005698451.1 or HMPREF1118_RS02055
   MetaNetX MNXR27606

Genes: HMPREF1118_RS04915, HMPREF1118_RS04925, HMPREF1118_RS03235, HMPREF1118_RS02145, HMPREF1118_RS07565, HMPREF1118_RS03615, WP_005697490.1, WP_005698451.1, HMPREF1118_RS02055